1031746.3 (emmamglass/PATHGENN): Thiamine metabolism
Organism: Campylobacter hyointestinalis subsp. hyointestinalis LMG 9260
8 reactions and 10 genes.
The model file names no subsystems; reactions are grouped by the subsystem or pathway that their identifiers have in BiGG, VMH, KEGG or MetaCyc, so a group may be only a fragment of its pathway.
The model names genes by KEGG entries, such as chyo:CHH_0257. These are probably homologs, not this organism's own genes.

1. 1-Deoxy-D-Xylulose-5-Phosphate Synthase (rxn27845_c), EC 2.2.1.7
   Pyruvate + H+ + Glyceraldehyde3-phosphate -> 1-deoxy-D-xylulose5-phosphate + CO2  (cytosol)
   Genes: chyo:CHH_0257

2. rxn02485 (rxn02485_c)
   Toxopyrimidine -> AIR  (cytosol)
   Genes: chyo:CHH_1401

3. Hydroxymethylpyrimidine Kinase (Phosphorylating) (rxn28046_c), EC 2.7.1.49
   ATP + Toxopyrimidine <-> ADP + H+ + 4-Amino-5-phosphomethyl-2-methylpyrimidine  (cytosol)
   Genes: chyo:CHH_0807

4. Hydroxymethylpyrimidine Phosphokinase (rxn28109_c), EC 2.7.4.7
   4-Amino-5-phosphomethyl-2-methylpyrimidine + ATP <-> ADP + 4-Amino-2-methyl-5-diphosphomethylpyrimidine  (cytosol)
   Genes: chyo:CHH_0807

5. Tmp-Ppase (rxn29006_c), EC 2.5.1.3
   4-Methyl-5--2-phosphoethyl-thiazole + 4-Amino-2-methyl-5-diphosphomethylpyrimidine + H+ <-> PPi + Thiamine phosphate  (cytosol)
   Genes: chyo:CHH_1243 or chyo:CHH_0702 or pbk:Back11_63430

6. Rxnqt-4191.D (rxn33098_c), EC 3.1.3.-, 3.1.3.100, 3.1.3.2
   Thiamine phosphate + H2O -> Thiamin + Phosphate + H+  (cytosol)
   Genes: psuu:Psuf_007680 or llm:llmg_1854

7. Thiamin Diphosphate Phosphohydrolase (rxn31790_c), EC 3.6.1.15
   TPP + H2O <-> Phosphate + H+ + Thiamine phosphate  (cytosol)
   Genes: psuu:Psuf_007680

8. ATP:thiamin-phosphate phosphotransferase (rxn38718_c), EC 2.7.4.16
   ATP + Thiamine phosphate -> ADP + TPP  (cytosol)
   Genes: chyo:CHH_0391 or fpl:Ferp_2247